Bifidobacterium longum DJO10A (maitevs/proyecto_redes): Citric Acid Cycle
Organism: Bifidobacterium longum DJO10A
11 reactions and 7 genes.
The model file names no subsystems; reactions are grouped by the subsystem or pathway that their identifiers have in BiGG, VMH, KEGG or MetaCyc, so a group may be only a fragment of its pathway.

reaction | equation | compartment | EC | gene rule | PMID
ACONTa: Aconitase (half-reaction A, Citrate hydro-lyase) | Citrate ⇌ Cis-aconitate(3-) + Water | cytosol | 4.2.1.3 | 6666666.58915.peg.292 and 6666666.58915.peg.292 | -
ACONTb: Aconitase (half-reaction B, Isocitrate hydro-lyase) | Cis-aconitate(3-) + Water ⇌ Isocitrate | cytosol | 4.2.1.3 | 6666666.58915.peg.292 and 6666666.58915.peg.292 | -
ICDHy: Isocitrate Dehydrogenase (NADP) | Isocitrate + Nicotinamide adenine dinucleotide phosphate → 2-Oxoglutarate + Carbon dioxide + Nicotinamide adenine dinucleotide phosphate - reduced | cytosol | - | 6666666.58915.peg.426 | -
OAASr: Oxaloacetate synthase, reversible | Citrate + Coenzyme A + Proton ⇌ Acetyl-CoA + Water + Oxaloacetate | cytosol | - | 6666666.58915.peg.1969 | -
MDH: Malate Dehydrogenase | (S)-Malate + Nicotinamide adenine dinucleotide ⇌ Proton + Nicotinamide adenine dinucleotide - reduced + Oxaloacetate | cytosol | 1.1.1.299, 1.1.1.37 | - | -
SUCOAS: Succinyl-CoA synthetase (ADP-forming) | ATP-energy + Coenzyme A + Succinate ⇌ ADP + Hydrogenphosphate + Succinyl-CoA | cytosol | 6.2.1.5 | 6666666.58915.peg.483 and 6666666.58915.peg.482 | -
FRD2: Fumarate reductase | Fumarate + Menaquinol 8 → Menaquinone 8 + Succinate | cytosol | - | (6666666.58915.peg.716 and 6666666.58915.peg.715) or 6666666.58915.peg.715 | -
SUCDimq: Succinate dehydrogenase (irreversible) (menaquinone8) | Menaquinone 8 + Succinate → Fumarate + Menaquinol 8 | cytosol | - | 6666666.58915.peg.715 and 6666666.58915.peg.716 | -
FRD3: Fumarate reductase | 2-Demethylmenaquinol 8 + Fumarate → 2-Demethylmenaquinone 8 + Succinate | cytosol | 1.3.99.1 | (6666666.58915.peg.716 and 6666666.58915.peg.715) or 6666666.58915.peg.715 | -
SUCD1: Succinate dehydrogenase | Flavin adenine dinucleotide oxidized + Succinate + Proton ⇌ Flavin adenine dinucleotide reduced + Fumarate | cytosol | 1.3.5.1 | - | -
FUM: Fumarase | Fumarate + Water ⇌ (S)-Malate | cytosol | 4.2.1.2 | - | -

Genes: 6666666.58915.peg.426, 6666666.58915.peg.483, 6666666.58915.peg.482, 6666666.58915.peg.292, 6666666.58915.peg.716, 6666666.58915.peg.715, 6666666.58915.peg.1969